# Biotin metabolism - Methanosarcina mazei Tuc01
KEGG pathway mmaz00780
Organism: Methanosarcina mazei Tuc01 (Prokaryotes > Archaea > Methanobacteriota > Methanosarcina)
Projected from a reference pathway through KEGG orthologs, so not all of it need apply to this organism.
Only part of this genome's gene assignments is listed here.
Class: Metabolism > Metabolism of cofactors and vitamins

Biotin (vitamin H or vitamin B7) is the essential cofactor of biotin-dependent carboxylases, such as pyruvate carboxylase and acetyl-CoA carboxylase. Mammals cannot synthesize biotin, while in bacteria, fungi, and plants it is synthesized from pimelate thioester through different pathways. In E. coli and many organisms, pimelate thioester is derived from malonyl-ACP. The pathway starts with the methylation to malonyl-ACP methyl ester, followed by the fatty acid chain elongation cycle to form pimeloyl-ACP methyl ester, which is then demethylated to form pimeloyl-ACP. Pimeloyl-ACP is converted to biotin through the final four steps in the biotin bicyclic ring assembly, which are conserved among biotin-producing organisms. In B. subtilis, biotin is derived from pimeloyl-ACP formed by oxidative cleavage of long-chain acyl-ACPs. Some bacteria synthesize biotin from pimeloyl-CoA derived from pimelate. Biotin is covalently attached to biotin-dependent carboxylase by biotin protein ligase, also known as holocarboxylase synthase in mammals, to form an active holocarboxylase. After degradation of the biotinylated carboxylase into biocytin, it is further degraded by biotinidase to release free biotin, which is recycled in holocarboxylase synthesis. Biotin is catabolized by beta-oxidation of the valeric acid side chain or oxidation of sulfur in the heterocyclic ring.

## Reactions
3-Ketoglutaryl-[acp] methyl ester => 3-Hydroxyglutaryl-[acp] methyl ester. 3-Ketoglutaryl-[acp] methyl ester + NADPH + H+ <=> 3-Hydroxyglutaryl-[acp] methyl ester + NADP+ (R10116, EC 1.1.1.100). Catalysed by 3-oxoacyl-[acyl-carrier protein] reductase: MmTuc01_3326.
3-Ketopimeloyl-[acp] methyl ester => 3-Hydroxypimeloyl-[acp] methyl ester. 3-Ketopimeloyl-[acp] methyl ester + NADPH + H+ <=> 3-Hydroxypimeloyl-[acp] methyl ester + NADP+ (R10120, EC 1.1.1.100). Catalysed by 3-oxoacyl-[acyl-carrier protein] reductase: MmTuc01_3326.
Biotin => Biotinyl-5'-AMP. ATP + Biotin <=> Diphosphate + Biotinyl-5'-AMP (R01074, EC 6.3.4.15). Catalysed by BirA family transcriptional regulator, biotin operon repressor / biotin---[acetyl-CoA-carboxylase] ligase: MmTuc01_1908.
Biotinyl-5'-AMP => Holo-[carboxylase]. Biotinyl-5'-AMP + Apo-[carboxylase] <=> AMP + Holo-[carboxylase] (R05145, EC 6.3.4.15). Catalysed by BirA family transcriptional regulator, biotin operon repressor / biotin---[acetyl-CoA-carboxylase] ligase: MmTuc01_1908.
